Exchange and demand reactions in an organism or community that the file does not name
Subsystem of NL_bin_23_pep (JianfengLiu1/Biohydrogen_GEMs_iMeta), a genome-scale metabolic model of an organism or community that the file does not name. It holds 154 reactions.

Boundary reactions, extracellular space, leaves the system: 2-Aminoethylphosphonate; 2 Hydroxymethyl phenol; 3 AMP; 3 CMP; Guanosine 3 phosphate; 3 UMP; 4-Amino-5-hydroxymethyl-2-methylpyrimidine; 4-Hydroxyphenylacetaldehyde; 5-Methylcytosine; L-alanine-D-glutamate-meso-2,6-diaminoheptanedioate-D-alanine; L-alanine-D-glutamate-meso-2,6-diaminoheptanedioate; Acetaldehyde; N-Acetylneuraminate; Cis-Aconitate; R Acetoin; Adenine; Ala L asp L; Ala L glu L; Ala-L-Thr-L; L-Alanine; Ala-Gln; Ala-His; Ala-Leu; L-alanylglycine; N-Acetyl-D-glucosamine(anhydrous)N-Acetylmuramic acid; Arbutin 6-phosphate; Arbutin; L-Arginine; L-Asparagine; D-Aspartate; L-Aspartate; R R 2 3 Butanediol; Benzoate; L-Carnosine; Cellobiose; Cys Gly; Citrate; L-Citrulline; CO2; Carbon monoxide; Coenzyme A; L-Cysteine; Dihydroxyacetone; Deoxyribose; DTMP; Ferrypyoverdine P putida KT2440 specific; Folate; D-Galacturonate; Glycolaldehyde; L-Glutamine; L-Glutamate; Gly asn L; Gly asp L; Gly-Cys; Glycine; Gly-Gln; Gly glu L; Gly-Leu; Gly-Met; Gly-Phe; Gly pro L C7H12N2O3; Gly-Tyr; Glycine betaine; Glycine-glycine-glutamine tripeptide; Reduced glutathione; Guanine; Hexadecanoate (n-C16:0); L-Histidine; Isocitrate; L-Isoleucine; Isobutyric acid; Iron bound extracellular staphyloferrin A; Iron bound extracellular staphyloferrin B; L-Leucine; Lipoate; L-Lysine; Lysine-glutamine-glycine tripeptide; Maltose; Methanol; Met L ala L C8H16N2O3S; D-Methionine; L-Methionine; L methionine R oxide; (R)-mevalonate; O2; L-Phenylalanine; (R)-Pantothenate; Propanoyl phosphate; L-Proline; Proline-histidine-glutamine tripeptide; Putrescine; Pyoverdine P putida specific; D-Ribose; Salicin; L-Serine; Serine-glutamine-glycine tripeptide; Spermidine; Staphyloferrin A; Staphyloferrin B; D-Tagaturonate; Thiamin; L-Threonine; Thymine; Trimethylamine; L-Tryptophan; Tetradecanoate (n-C14:0); Tyramine; L-Tyrosine; Uracil; L-Valine; GLCN; L-Inositol; L-Arabinose; Xylose; D-Mannitol; Glycerol; Succinate; Coniferol; Formate; D-Fructose; D-Mannose; Ornithine; Acetate; TRHL; Pyruvate; Methanamine; Oxalate; Sucrose; Galactose; Xylan.

Boundary reactions, extracellular space, both ways: Calcium; Chloride; Co2+; Copper; Fe2+; Iron (Fe3+); Hydrogen; Hydrogen peroxide; H2O; Hydrogen sulfide; H+; Hydroxylamine; Potassium; Magnesium; Manganese; Sodium; Ammonium; Phosphate; Sulfate; Thiosulfate; Zinc.

Boundary reactions, cytosol, leaves the system: 4-Hydroxy-benzyl alcohol; Lipoate (protein bound); Glycolaldehyde.